One subsystem of AGORA2 uncultured Blautia sp ERR1022472, a genome-scale metabolic model of uncultured Blautia sp ERR1022472, version 2.01: 70 reactions and 10 genes.

1. 3-hydroxyacyl-[acyl-carrier-protein] dehydratase (n-C14:1), EC 4.2.1.59
   (R)-3-hydroxy-cis-myristol-7-eoyl-[acyl-carrier protein] -> Water + trans-3-cis-7-myristoleoyl-[acyl-carrier protein]  (cytosol)
   Genes: uncultured_Blautia_sp_ERR1022472.RAST.CDS.1204

2. 3-hydroxyacyl-[acyl-carrier-protein] dehydratase (n-C18:1), EC 4.2.1.59
   (R)-3-hydroxy-cis-vacc-11-enoyl-[acyl-carrier protein] -> Water + trans-3-cis-11-vacceoyl-[acyl-carrier protein]  (cytosol)
   Genes: uncultured_Blautia_sp_ERR1022472.RAST.CDS.1204

3. 10-methyl-3-oxo-undecanoyl-ACPNADP+ oxidoreductase, EC 1.1.1.100
   10-methyl-3-oxo-undecanoyl-ACP + proton + Nicotinamide adenine dinucleotide phosphate - reduced <-> 10-methyl-3-hydroxy-undecanoyl-ACP + Nicotinamide adenine dinucleotide phosphate  (cytosol)
   Genes: uncultured_Blautia_sp_ERR1022472.RAST.CDS.482
   MetaNetX MNXR27696

4. 10-methyl-3-oxo-dodecanoyl-ACPNADP+ oxidoreductase, EC 1.1.1.100
   10-methyl-3-oxo-dodecanoyl-ACP + proton + Nicotinamide adenine dinucleotide phosphate - reduced <-> 10-methyl-3-hydroxy-dodecanoyl-ACP + Nicotinamide adenine dinucleotide phosphate  (cytosol)
   Genes: uncultured_Blautia_sp_ERR1022472.RAST.CDS.482
   MetaNetX MNXR27646

5. 11-methyl-3-oxo-dodecanoyl-ACPNADP+ oxidoreductase, EC 1.1.1.100
   11-methyl-3-oxo-dodecanoyl-ACP + proton + Nicotinamide adenine dinucleotide phosphate - reduced <-> 11-methyl-3-hydroxy-dodecanoyl-ACP + Nicotinamide adenine dinucleotide phosphate  (cytosol)
   Genes: uncultured_Blautia_sp_ERR1022472.RAST.CDS.482
   MetaNetX MNXR27671

6. 12-methyl-3-oxo-tridecanoyl-ACPNADP+ oxidoreductase, EC 1.1.1.100
   12-methyl-3-oxo-tridecanoyl-ACP + proton + Nicotinamide adenine dinucleotide phosphate - reduced <-> 12-methyl-3-hydroxy-tridecanoyl-ACP + Nicotinamide adenine dinucleotide phosphate  (cytosol)
   Genes: uncultured_Blautia_sp_ERR1022472.RAST.CDS.482
   MetaNetX MNXR27700

7. 12-methyl-3-oxo-tetra-decanoyl-ACPNADP+ oxidoreductase, EC 1.1.1.100
   12-methyl-3-oxo-tetra-decanoyl-ACP + proton + Nicotinamide adenine dinucleotide phosphate - reduced <-> 12-methyl-3-hydroxy-tetra-decanoyl-ACP + Nicotinamide adenine dinucleotide phosphate  (cytosol)
   Genes: uncultured_Blautia_sp_ERR1022472.RAST.CDS.482
   MetaNetX MNXR27650

8. 12-methyl-3-hydroxy-tetra-decanoyl-ACP hydro-lyase, EC 4.2.1.59
   12-methyl-3-hydroxy-tetra-decanoyl-ACP -> 12-methyl-trans-tetra-dec-2-enoyl-ACP + Water  (cytosol)
   Genes: uncultured_Blautia_sp_ERR1022472.RAST.CDS.1204
   MetaNetX MNXR27651

9. 13-methyl-3-oxo-tetra-decanoyl-ACPNADP+ oxidoreductase, EC 1.1.1.100
   13-methyl-3-oxo-tetra-decanoyl-ACP + proton + Nicotinamide adenine dinucleotide phosphate - reduced <-> 13-methyl-3-hydroxy-tetra-decanoyl-ACP + Nicotinamide adenine dinucleotide phosphate  (cytosol)
   Genes: uncultured_Blautia_sp_ERR1022472.RAST.CDS.482
   MetaNetX MNXR27675

10. 13-methyl-3-hydroxy-tetra-decanoyl-ACP hydro-lyase, EC 4.2.1.59
   13-methyl-3-hydroxy-tetra-decanoyl-ACP -> 13-methyl-trans-tetra-dec-2-enoyl-ACP + Water  (cytosol)
   Genes: uncultured_Blautia_sp_ERR1022472.RAST.CDS.1204
   MetaNetX MNXR27676

11. 14-methyl-3-oxo-pentadecanoyl-ACPNADP+ oxidoreductase, EC 1.1.1.100
   14-methyl-3-oxo-pentadecanoyl-ACP + proton + Nicotinamide adenine dinucleotide phosphate - reduced <-> 14-methyl-3-hydroxy-pentadecanoyl-ACP + Nicotinamide adenine dinucleotide phosphate  (cytosol)
   Genes: uncultured_Blautia_sp_ERR1022472.RAST.CDS.482
   MetaNetX MNXR27704

12. 14-methyl-3-oxo-hexa-decanoyl-ACPNADP+ oxidoreductase, EC 1.1.1.100
   14-methyl-3-oxo-hexa-decanoyl-ACP + proton + Nicotinamide adenine dinucleotide phosphate - reduced <-> 14-methyl-3-hydroxy-hexa-decanoyl-ACP + Nicotinamide adenine dinucleotide phosphate  (cytosol)
   Genes: uncultured_Blautia_sp_ERR1022472.RAST.CDS.482
   MetaNetX MNXR27654

13. 15-methyl-3-oxo-hexa-decanoyl-ACPNADP+ oxidoreductase, EC 1.1.1.100
   15-methyl-3-oxo-hexa-decanoyl-ACP + proton + Nicotinamide adenine dinucleotide phosphate - reduced <-> 15-methyl-3-hydroxy-hexa-decanoyl-ACP + Nicotinamide adenine dinucleotide phosphate  (cytosol)
   Genes: uncultured_Blautia_sp_ERR1022472.RAST.CDS.482
   MetaNetX MNXR27679

14. 4-methyl-3-oxo-pentanoyl-ACPNADP+ oxidoreductase, EC 1.1.1.100
   4-methyl-3-oxo-pentanoyl-ACP + proton + Nicotinamide adenine dinucleotide phosphate - reduced <-> 4-methyl-3-hydroxy-pentanoyl-ACP + Nicotinamide adenine dinucleotide phosphate  (cytosol)
   Genes: uncultured_Blautia_sp_ERR1022472.RAST.CDS.482
   MetaNetX MNXR27684

15. 4-methyl-3-oxo-hexanoyl-ACPNADP+ oxidoreductase, EC 1.1.1.100
   4-methyl-3-oxo-hexanoyl-ACP + proton + Nicotinamide adenine dinucleotide phosphate - reduced <-> 4-methyl-3-hydroxy-hexanoyl-ACP + Nicotinamide adenine dinucleotide phosphate  (cytosol)
   Genes: uncultured_Blautia_sp_ERR1022472.RAST.CDS.482
   MetaNetX MNXR27634

16. 5-methyl-3-oxo-hexanoyl-ACPNADP+ oxidoreductase, EC 1.1.1.100
   5-methyl-3-oxo-hexanoyl-ACP + proton + Nicotinamide adenine dinucleotide phosphate - reduced <-> 5-methyl-3-hydroxy-hexanoyl-ACP + Nicotinamide adenine dinucleotide phosphate  (cytosol)
   Genes: uncultured_Blautia_sp_ERR1022472.RAST.CDS.482
   MetaNetX MNXR27659

17. 6-methyl-3-oxo-heptanoyl-ACPNADP+ oxidoreductase, EC 1.1.1.100
   6-methyl-3-oxo-heptanoyl-ACP + proton + Nicotinamide adenine dinucleotide phosphate - reduced <-> 6-methyl-3-hydroxy-heptanoyl-ACP + Nicotinamide adenine dinucleotide phosphate  (cytosol)
   Genes: uncultured_Blautia_sp_ERR1022472.RAST.CDS.482
   MetaNetX MNXR27688

18. 6-methyl-3-oxo-octanoyl-ACPNADP+ oxidoreductase, EC 1.1.1.100
   6-methyl-3-oxo-octanoyl-ACP + proton + Nicotinamide adenine dinucleotide phosphate - reduced <-> 6-methyl-3-hydroxy-octanoyl-ACP + Nicotinamide adenine dinucleotide phosphate  (cytosol)
   Genes: uncultured_Blautia_sp_ERR1022472.RAST.CDS.482
   MetaNetX MNXR27638

19. 6-methyl-3-hydroxy-octanoyl-ACP hydro-lyase, EC 4.2.1.59
   6-methyl-3-hydroxy-octanoyl-ACP -> 6-methyl-trans-oct-2-enoyl-ACP + Water  (cytosol)
   Genes: uncultured_Blautia_sp_ERR1022472.RAST.CDS.1204
   MetaNetX MNXR27639

20. 7-methyl-3-oxo-octanoyl-ACPNADP+ oxidoreductase, EC 1.1.1.100
   7-methyl-3-oxo-octanoyl-ACP + proton + Nicotinamide adenine dinucleotide phosphate - reduced <-> 7-methyl-3-hydroxy-octanoyl-ACP + Nicotinamide adenine dinucleotide phosphate  (cytosol)
   Genes: uncultured_Blautia_sp_ERR1022472.RAST.CDS.482
   MetaNetX MNXR27663

21. 7-methyl-3-hydroxy-octanoyl-ACP hydro-lyase, EC 4.2.1.59
   7-methyl-3-hydroxy-octanoyl-ACP -> 7-methyl-trans-oct-2-enoyl-ACP + Water  (cytosol)
   Genes: uncultured_Blautia_sp_ERR1022472.RAST.CDS.1204
   MetaNetX MNXR27664

22. 8-methyl-3-oxo-decanoyl-ACPNADP+ oxidoreductase, EC 1.1.1.100
   8-methyl-3-oxo-decanoyl-ACP + proton + Nicotinamide adenine dinucleotide phosphate - reduced <-> 8-methyl-3-hydroxy-decanoyl-ACP + Nicotinamide adenine dinucleotide phosphate  (cytosol)
   Genes: uncultured_Blautia_sp_ERR1022472.RAST.CDS.482
   MetaNetX MNXR27642

23. 8-methyl-3-oxo-nonanoyl-ACPNADP+ oxidoreductase, EC 1.1.1.100
   8-methyl-3-oxo-nonanoyl-ACP + proton + Nicotinamide adenine dinucleotide phosphate - reduced <-> 8-methyl-3-hydroxy-nonanoyl-ACP + Nicotinamide adenine dinucleotide phosphate  (cytosol)
   Genes: uncultured_Blautia_sp_ERR1022472.RAST.CDS.482
   MetaNetX MNXR27692

24. 9-methyl-3-oxo-decanoyl-ACPNADP+ oxidoreductase, EC 1.1.1.100
   9-methyl-3-oxo-decanoyl-ACP + proton + Nicotinamide adenine dinucleotide phosphate - reduced <-> 9-methyl-3-hydroxy-decanoyl-ACP + Nicotinamide adenine dinucleotide phosphate  (cytosol)
   Genes: uncultured_Blautia_sp_ERR1022472.RAST.CDS.482
   MetaNetX MNXR27667

25. 9-methyl-3-hydroxy-decanoyl-ACP hydro-lyase, EC 4.2.1.59
   9-methyl-3-hydroxy-decanoyl-ACP -> 9-methyl-trans-dec-2-enoyl-ACP + Water  (cytosol)
   Genes: uncultured_Blautia_sp_ERR1022472.RAST.CDS.1204
   MetaNetX MNXR27668

26. enoyl-[acyl-carrier-protein] reductase (NADH) (n-C10:0), EC 1.3.1.9
   proton + Nicotinamide adenine dinucleotide - reduced + trans-Dec-2-enoyl-[acyl-carrier protein] -> Decanoyl-ACP (n-C10:0ACP) + Nicotinamide adenine dinucleotide  (cytosol)
   Genes: uncultured_Blautia_sp_ERR1022472.RAST.CDS.1199
   MetaNetX MNXR68768

27. 3-oxoacyl-[acyl-carrier-protein] synthase (n-C12:0), EC 2.3.1.41
   Decanoyl-ACP (n-C10:0ACP) + proton + Malonyl-[acyl-carrier protein] -> 3-Oxododecanoyl-[acyl-carrier protein] + acyl carrier protein + Carbon dioxide  (cytosol)
   Genes: uncultured_Blautia_sp_ERR1022472.RAST.CDS.1202
   MetaNetX MNXR81381

28. 3-oxoacyl-[acyl-carrier-protein] reductase (n-C12:0), EC 1.1.1.100
   3-Oxododecanoyl-[acyl-carrier protein] + proton + Nicotinamide adenine dinucleotide phosphate - reduced <-> (R)-3-Hydroxydodecanoyl-[acyl-carrier protein] + Nicotinamide adenine dinucleotide phosphate  (cytosol)
   Genes: uncultured_Blautia_sp_ERR1022472.RAST.CDS.1201 or uncultured_Blautia_sp_ERR1022472.RAST.CDS.482
   MetaNetX MNXR68184

29. 3-hydroxyacyl-[acyl-carrier-protein] dehydratase (n-C12:0), EC 4.2.1.59
   (R)-3-Hydroxydodecanoyl-[acyl-carrier protein] -> Water + trans-Dodec-2-enoyl-[acyl-carrier protein]  (cytosol)
   Genes: uncultured_Blautia_sp_ERR1022472.RAST.CDS.1204
   MetaNetX MNXR68168

30. enoyl-[acyl-carrier-protein] reductase (NADH) (n-C12:0), EC 1.3.1.9
   proton + Nicotinamide adenine dinucleotide - reduced + trans-Dodec-2-enoyl-[acyl-carrier protein] -> Dodecanoyl-ACP (n-C12:0ACP) + Nicotinamide adenine dinucleotide  (cytosol)
   Genes: uncultured_Blautia_sp_ERR1022472.RAST.CDS.1199
   MetaNetX MNXR68770

31. 3-oxoacyl-[acyl-carrier-protein] synthase (n-C14:0), EC 2.3.1.41
   Dodecanoyl-ACP (n-C12:0ACP) + proton + Malonyl-[acyl-carrier protein] -> 3-Oxotetradecanoyl-[acyl-carrier protein] + acyl carrier protein + Carbon dioxide  (cytosol)
   Genes: uncultured_Blautia_sp_ERR1022472.RAST.CDS.1202
   MetaNetX MNXR81382

32. 3-oxoacyl-[acyl-carrier-protein] reductase (n-C14:0), EC 1.1.1.100
   3-Oxotetradecanoyl-[acyl-carrier protein] + proton + Nicotinamide adenine dinucleotide phosphate - reduced <-> (R)-3-Hydroxytetradecanoyl-[acyl-carrier protein] + Nicotinamide adenine dinucleotide phosphate  (cytosol)
   Genes: uncultured_Blautia_sp_ERR1022472.RAST.CDS.1201 or uncultured_Blautia_sp_ERR1022472.RAST.CDS.482
   MetaNetX MNXR68185

33. 3-hydroxyacyl-[acyl-carrier-protein] dehydratase (n-C14:0), EC 4.2.1.59
   (R)-3-Hydroxytetradecanoyl-[acyl-carrier protein] -> Water + trans-Tetradec-2-enoyl-[acyl-carrier protein]  (cytosol)
   Genes: uncultured_Blautia_sp_ERR1022472.RAST.CDS.1204
   MetaNetX MNXR68170

34. enoyl-[acyl-carrier-protein] reductase (NADH) (n-C14:0), EC 1.3.1.9
   proton + Nicotinamide adenine dinucleotide - reduced + trans-Tetradec-2-enoyl-[acyl-carrier protein] -> Myristoyl-ACP (n-C14:0ACP) + Nicotinamide adenine dinucleotide  (cytosol)
   Genes: uncultured_Blautia_sp_ERR1022472.RAST.CDS.1199
   MetaNetX MNXR68773

35. 3-oxoacyl-[acyl-carrier-protein] synthase (n-C16:0), EC 2.3.1.41
   proton + Malonyl-[acyl-carrier protein] + Myristoyl-ACP (n-C14:0ACP) -> 3-Oxohexadecanoyl-[acyl-carrier protein] + acyl carrier protein + Carbon dioxide  (cytosol)
   Genes: uncultured_Blautia_sp_ERR1022472.RAST.CDS.1202
   MetaNetX MNXR81383

36. 3-oxoacyl-[acyl-carrier-protein] reductase (n-C16:0), EC 1.1.1.100
   3-Oxohexadecanoyl-[acyl-carrier protein] + proton + Nicotinamide adenine dinucleotide phosphate - reduced <-> R-3-hydroxypalmitoyl-[acyl-carrier protein] + Nicotinamide adenine dinucleotide phosphate  (cytosol)
   Genes: uncultured_Blautia_sp_ERR1022472.RAST.CDS.1201 or uncultured_Blautia_sp_ERR1022472.RAST.CDS.482
   MetaNetX MNXR68186

37. acyl-[acyl-carrier-protein] synthetase  (n-C14:1), EC 6.2.1.20
   acyl carrier protein + ATP + tetradecenoate (n-C14:1) -> AMP + Diphosphate + cis-tetradec-7-enoyl-[acyl-carrier protein] (n-C14:1)  (cytosol)
   Genes: uncultured_Blautia_sp_ERR1022472.RAST.CDS.219 or uncultured_Blautia_sp_ERR1022472.RAST.CDS.1907 or uncultured_Blautia_sp_ERR1022472.RAST.CDS.1198

38. acyl-[acyl-carrier-protein] synthetase  (n-C16:1)
   acyl carrier protein + ATP + Hexadecenoate (n-C16:1) -> AMP + cis-hexadec-9-enoyl-[acyl-carrier protein] (n-C16:1) + Diphosphate  (cytosol)
   Genes: uncultured_Blautia_sp_ERR1022472.RAST.CDS.219 or uncultured_Blautia_sp_ERR1022472.RAST.CDS.1198 or uncultured_Blautia_sp_ERR1022472.RAST.CDS.1907

39. acyl-[acyl-carrier-protein] synthetase  (n-C12:0), EC 6.2.1.20
   acyl carrier protein + ATP + laurate -> AMP + Dodecanoyl-ACP (n-C12:0ACP) + Diphosphate  (cytosol)
   Genes: uncultured_Blautia_sp_ERR1022472.RAST.CDS.219 or uncultured_Blautia_sp_ERR1022472.RAST.CDS.1198 or uncultured_Blautia_sp_ERR1022472.RAST.CDS.1907
   MetaNetX MNXR54932

40. acyl-[acyl-carrier-protein] synthetase  (n-C10:0), EC 6.2.1.20
   acyl carrier protein + ATP + Decanoate (n-C10:0) -> AMP + Decanoyl-ACP (n-C10:0ACP) + Diphosphate  (cytosol)
   Genes: uncultured_Blautia_sp_ERR1022472.RAST.CDS.219 or uncultured_Blautia_sp_ERR1022472.RAST.CDS.1198 or uncultured_Blautia_sp_ERR1022472.RAST.CDS.1907

41. enoyl-[acyl-carrier-protein] reductase (NADH) (n-C16:0), EC 1.3.1.9
   proton + Nicotinamide adenine dinucleotide - reduced + trans-Hexadec-2-enoyl-[acyl-carrier protein] -> Nicotinamide adenine dinucleotide + Palmitoyl-ACP (n-C16:0ACP)  (cytosol)
   Genes: uncultured_Blautia_sp_ERR1022472.RAST.CDS.1199
   MetaNetX MNXR74372

42. 3-oxoacyl-[acyl-carrier-protein] synthase (n-C18:0), EC 2.3.1.41
   proton + Malonyl-[acyl-carrier protein] + Palmitoyl-ACP (n-C16:0ACP) -> 3-Oxooctadecanoyl-[acyl-carrier protein] + acyl carrier protein + Carbon dioxide  (cytosol)
   Genes: uncultured_Blautia_sp_ERR1022472.RAST.CDS.1202
   MetaNetX MNXR79893

43. 3-oxoacyl-[acyl-carrier-protein] reductase (n-C18:0), EC 1.1.1.100
   3-Oxooctadecanoyl-[acyl-carrier protein] + proton + Nicotinamide adenine dinucleotide phosphate - reduced <-> (R)-3-Hydroxyoctadecanoyl-[acyl-carrier protein] + Nicotinamide adenine dinucleotide phosphate  (cytosol)
   Genes: uncultured_Blautia_sp_ERR1022472.RAST.CDS.1201 or uncultured_Blautia_sp_ERR1022472.RAST.CDS.482
   MetaNetX MNXR27735

44. 3-hydroxyacyl-[acyl-carrier-protein] dehydratase (n-C18:0), EC 4.2.1.59
   (R)-3-Hydroxyoctadecanoyl-[acyl-carrier protein] -> Water + trans-octadec-2-enoyl-[acyl-carrier protein]  (cytosol)
   Genes: uncultured_Blautia_sp_ERR1022472.RAST.CDS.1204
   MetaNetX MNXR27736

45. enoyl-[acyl-carrier-protein] reductase (NADH) (n-C18:0), EC 1.3.1.9
   proton + Nicotinamide adenine dinucleotide - reduced + trans-octadec-2-enoyl-[acyl-carrier protein] -> Nicotinamide adenine dinucleotide + Octadecanoyl-ACP (n-C18:0ACP)  (cytosol)
   Genes: uncultured_Blautia_sp_ERR1022472.RAST.CDS.1199
   MetaNetX MNXR27738

46. Fatty-Acid- Coenzyme A Ligase (Tetradecanoate), EC 6.2.1.3
   ATP + Coenzyme A + tetradecanoate (n-C14:0) -> AMP + Diphosphate + Tetradecanoyl-CoA (n-C14:0CoA)  (cytosol)
   Genes: uncultured_Blautia_sp_ERR1022472.RAST.CDS.3184 or uncultured_Blautia_sp_ERR1022472.RAST.CDS.1906

47. C160 Fatty Acid Activation, EC 6.2.1.3
   ATP + Coenzyme A + Hexadecanoate (n-C16:0) -> AMP + Palmitoyl-CoA (n-C16:0CoA) + Diphosphate  (cytosol)
   Genes: uncultured_Blautia_sp_ERR1022472.RAST.CDS.1906 or uncultured_Blautia_sp_ERR1022472.RAST.CDS.3184

48. Fatty-Acid- Coenzyme A Ligase (Hexadecenoate)
   ATP + Coenzyme A + Hexadecenoate (n-C16:1) <-> AMP + Hexadecenoyl-CoA (n-C16:1CoA) + Diphosphate  (cytosol)
   Genes: uncultured_Blautia_sp_ERR1022472.RAST.CDS.3184 or uncultured_Blautia_sp_ERR1022472.RAST.CDS.1906
   MetaNetX MNXR99156

49. C180 Fatty Acid Activation, EC 6.2.1.3
   ATP + Coenzyme A + octadecanoate (n-C18:0) -> AMP + Diphosphate + Stearoyl-CoA (n-C18:0CoA)  (cytosol)
   Genes: uncultured_Blautia_sp_ERR1022472.RAST.CDS.1906 or uncultured_Blautia_sp_ERR1022472.RAST.CDS.3184

50. C181 Fatty Acid Activation, EC 6.2.1.3
   ATP + Coenzyme A + octadecenoate (n-C18:1) -> AMP + Octadecenoyl-CoA (n-C18:1CoA) + Diphosphate  (cytosol)
   Genes: uncultured_Blautia_sp_ERR1022472.RAST.CDS.3184 or uncultured_Blautia_sp_ERR1022472.RAST.CDS.1906

51. fatty-acid--CoA ligase (ANTEISO15), EC 6.2.1.3
   ATP + Coenzyme A + Fatty acid (Anteiso-C15:0) <-> fa4coa,Anteiso-C15:0 CoA Anteisopentadecanoyl-CoA + AMP + Diphosphate  (cytosol)
   Genes: uncultured_Blautia_sp_ERR1022472.RAST.CDS.1906 or uncultured_Blautia_sp_ERR1022472.RAST.CDS.3184
   MetaNetX MNXR27602

52. fatty-acid--CoA ligase (ANTEISO17), EC 6.2.1.3
   ATP + Coenzyme A + Fatty acid (Anteiso-C17:0) <-> fa12coa,Anteiso-C17:0 CoA Anteisoheptadecanoyl-CoA + AMP + Diphosphate  (cytosol)
   Genes: uncultured_Blautia_sp_ERR1022472.RAST.CDS.3184 or uncultured_Blautia_sp_ERR1022472.RAST.CDS.1906
   MetaNetX MNXR27605

53. fatty-acid--CoA ligase (ISO14), EC 6.2.1.3
   ATP + Coenzyme A + Fatty acid (Iso-C14:0) <-> AMP + fa1coa,Iso-C14:0 CoA Isotetradecanoyl-CoA + Diphosphate  (cytosol)
   Genes: uncultured_Blautia_sp_ERR1022472.RAST.CDS.3184 or uncultured_Blautia_sp_ERR1022472.RAST.CDS.1906
   MetaNetX MNXR27601

54. fatty-acid--CoA ligase (ISO15), EC 6.2.1.3
   ATP + Coenzyme A + Fatty acid (Iso-C15:0) <-> AMP + fa3coa,Iso-C15:0 CoA Isopentadecanoyl-CoA + Diphosphate  (cytosol)
   Genes: uncultured_Blautia_sp_ERR1022472.RAST.CDS.3184 or uncultured_Blautia_sp_ERR1022472.RAST.CDS.1906
   MetaNetX MNXR27603

55. fatty-acid--CoA ligase (ISO16), EC 6.2.1.3
   ATP + Coenzyme A + Fatty acid (iso-C16:0) <-> AMP + fa6coa,Iso-C16:0 CoA Isohexadecanoyl-CoA + Diphosphate  (cytosol)
   Genes: uncultured_Blautia_sp_ERR1022472.RAST.CDS.1906 or uncultured_Blautia_sp_ERR1022472.RAST.CDS.3184
   MetaNetX MNXR27604

56. fatty-acid--CoA ligase (ISO17), EC 6.2.1.3
   ATP + Coenzyme A + Fatty acid (Iso-C17:0) <-> AMP + fa11coa, Iso-C17:0 CoA Isoheptadecanoyl-CoA + Diphosphate  (cytosol)
   Genes: uncultured_Blautia_sp_ERR1022472.RAST.CDS.3184 or uncultured_Blautia_sp_ERR1022472.RAST.CDS.1906
   MetaNetX MNXR27606

57. beta-ketoacyl-ACP synthase, EC 2.3.1.41
   Acetyl-ACP + proton + Malonyl-[acyl-carrier protein] -> acyl carrier protein + Acetoacetyl-ACP + Carbon dioxide  (cytosol)
   Genes: uncultured_Blautia_sp_ERR1022472.RAST.CDS.1202
   MetaNetX MNXR83172

58. 3-oxoacyl-[acyl-carrier-protein] reductase (n-C4:0), EC 1.1.1.100
   Acetoacetyl-ACP + proton + Nicotinamide adenine dinucleotide phosphate - reduced <-> (3R)-3-Hydroxyacyl-[acyl-carrier protein] + Nicotinamide adenine dinucleotide phosphate  (cytosol)
   Genes: uncultured_Blautia_sp_ERR1022472.RAST.CDS.1201 or uncultured_Blautia_sp_ERR1022472.RAST.CDS.482
   MetaNetX MNXR74285

59. 3-hydroxyacyl-[acyl-carrier-protein] dehydratase (n-C4:0), EC 4.2.1.59
   (3R)-3-Hydroxyacyl-[acyl-carrier protein] -> But-2-enoyl-[acyl-carrier protein] + Water  (cytosol)
   Genes: uncultured_Blautia_sp_ERR1022472.RAST.CDS.1204
   MetaNetX MNXR71008

60. enoyl-[acyl-carrier-protein] reductase (NADH) (n-C4:0), EC 1.3.1.9
   But-2-enoyl-[acyl-carrier protein] + proton + Nicotinamide adenine dinucleotide - reduced -> Butyryl-ACP (n-C4:0ACP) + Nicotinamide adenine dinucleotide  (cytosol)
   Genes: uncultured_Blautia_sp_ERR1022472.RAST.CDS.1199

61. 3-oxoacyl-[acyl-carrier-protein] synthase (n-C6:0), EC 2.3.1.41
   Butyryl-ACP (n-C4:0ACP) + proton + Malonyl-[acyl-carrier protein] -> 3-Oxohexanoyl-[acyl-carrier protein] + acyl carrier protein + Carbon dioxide  (cytosol)
   Genes: uncultured_Blautia_sp_ERR1022472.RAST.CDS.1202
   MetaNetX MNXR81385

62. 3-oxoacyl-[acyl-carrier-protein] reductase (n-C6:0), EC 1.1.1.100
   3-Oxohexanoyl-[acyl-carrier protein] + proton + Nicotinamide adenine dinucleotide phosphate - reduced <-> (R)-3-Hydroxyhexanoyl-[acyl-carrier protein] + Nicotinamide adenine dinucleotide phosphate  (cytosol)
   Genes: uncultured_Blautia_sp_ERR1022472.RAST.CDS.1201 or uncultured_Blautia_sp_ERR1022472.RAST.CDS.482
   MetaNetX MNXR68190

63. 3-hydroxyacyl-[acyl-carrier-protein] dehydratase (n-C6:0), EC 4.2.1.59
   (R)-3-Hydroxyhexanoyl-[acyl-carrier protein] -> Water + trans-Hex-2-enoyl-[acyl-carrier protein]  (cytosol)
   Genes: uncultured_Blautia_sp_ERR1022472.RAST.CDS.1204
   MetaNetX MNXR68177

64. enoyl-[acyl-carrier-protein] reductase (NADH) (n-C6:0), EC 1.3.1.9
   proton + Nicotinamide adenine dinucleotide - reduced + trans-Hex-2-enoyl-[acyl-carrier protein] -> Hexanoyl-ACP (n-C6:0ACP) + Nicotinamide adenine dinucleotide  (cytosol)
   Genes: uncultured_Blautia_sp_ERR1022472.RAST.CDS.1199
   MetaNetX MNXR68780

65. 3-oxoacyl-[acyl-carrier-protein] synthase (n-C8:0), EC 2.3.1.41
   proton + Hexanoyl-ACP (n-C6:0ACP) + Malonyl-[acyl-carrier protein] -> 3-Oxooctanoyl-[acyl-carrier protein] + acyl carrier protein + Carbon dioxide  (cytosol)
   Genes: uncultured_Blautia_sp_ERR1022472.RAST.CDS.1202
   MetaNetX MNXR81386

66. 3-oxoacyl-[acyl-carrier-protein] reductase (n-C8:0), EC 1.1.1.100
   3-Oxooctanoyl-[acyl-carrier protein] + proton + Nicotinamide adenine dinucleotide phosphate - reduced <-> (R)-3-Hydroxyoctanoyl-[acyl-carrier protein] + Nicotinamide adenine dinucleotide phosphate  (cytosol)
   Genes: uncultured_Blautia_sp_ERR1022472.RAST.CDS.1201 or uncultured_Blautia_sp_ERR1022472.RAST.CDS.482
   MetaNetX MNXR68191

67. 3-hydroxyacyl-[acyl-carrier-protein] dehydratase (n-C8:0), EC 4.2.1.59
   (R)-3-Hydroxyoctanoyl-[acyl-carrier protein] -> Water + trans-Oct-2-enoyl-[acyl-carrier protein]  (cytosol)
   Genes: uncultured_Blautia_sp_ERR1022472.RAST.CDS.1204
   MetaNetX MNXR68178

68. enoyl-[acyl-carrier-protein] reductase (NADH) (n-C8:0), EC 1.3.1.9
   proton + Nicotinamide adenine dinucleotide - reduced + trans-Oct-2-enoyl-[acyl-carrier protein] -> Nicotinamide adenine dinucleotide + Octanoyl-ACP (n-C8:0ACP)  (cytosol)
   Genes: uncultured_Blautia_sp_ERR1022472.RAST.CDS.1199
   MetaNetX MNXR68782

69. 3-oxoacyl-[acyl-carrier-protein] synthase (n-C10:0), EC 2.3.1.41
   proton + Malonyl-[acyl-carrier protein] + Octanoyl-ACP (n-C8:0ACP) -> 3-Oxodecanoyl-[acyl-carrier protein] + acyl carrier protein + Carbon dioxide  (cytosol)
   Genes: uncultured_Blautia_sp_ERR1022472.RAST.CDS.1202
   MetaNetX MNXR81380

70. 3-oxoacyl-[acyl-carrier-protein] reductase (n-C10:0), EC 1.1.1.100
   3-Oxodecanoyl-[acyl-carrier protein] + proton + Nicotinamide adenine dinucleotide phosphate - reduced <-> (R)-3-Hydroxydecanoyl-[acyl-carrier protein] + Nicotinamide adenine dinucleotide phosphate  (cytosol)
   Genes: uncultured_Blautia_sp_ERR1022472.RAST.CDS.1201 or uncultured_Blautia_sp_ERR1022472.RAST.CDS.482
   MetaNetX MNXR68183

Subsystem: Fatty acid synthesis